De Novo Triacylglycerol Biosynthesis TG(i-22:0/10:0/i-20:0) (SMP0041605, PW042509)

Organism: Homo sapiens
Category: Metabolic

Description:
A triglyceride (TG, triacylglycerol, TAG, or triacylglyceride) is an ester derived from glycerol and three fatty acids. Triglycerides are the main constituents of body fat in humans and other animals, as well as vegetable fat. They are also present in the blood to enable the bidirectional transference of adipose fat and blood glucose from the liver, and are a major component of human skin oils. (Wikipedia) De novo biosynthesis of triglycerides is also known as the phosphatidic acid pathway, and it is mainly associated with the liver and adipose tissue. All membrane-localized enzymes are coloured dark green in the image. First, dihydroxyacetone phosphate (or glycerone phosphate) from glycolysis is used by the cytosolic enzyme glycerol-3-phosphate dehydrogenase [NAD(+)] to synthesize sn-glycerol 3-phosphate. Second, the mitochondrial outer membrane enzyme glycerol-3-phosphate acyltransferase esterifies an acyl-group to the sn-1 position of sn-glycerol 3-phosphate to form 1-acyl-sn-glycerol 3-phosphate (lysophosphatidic acid or LPA). The next three steps are localized to the endoplasmic reticulum membrane. The enzyme 1-acyl-sn-glycerol-3-phosphate acyltransferase converts LPA into phosphatidic acid (1,2-diacyl-sn-glycerol 3-phosphate) by esterifying an acyl-group to the sn-2 position of the glycerol backbone. Next, magnesium-dependent phosphatidate phosphatase catalyzes the conversion of phosphatidic acid into diacylglycerol. Last, the enzyme diacylglycerol O-acyltransferase synthesizes triacylglycerol from diacylglycerol and a fatty acyl-CoA.

Reactions:
1. NADH + Dihydroxyacetone phosphate + Hydrogen Ion => NAD + Glycerol 3-phosphate; catalysed by Glycerol-3-phosphate dehydrogenase [NAD(+)], cytoplasmic (GPD1)
2. Isodocosanoyl-CoA + Glycerol 3-phosphate => Coenzyme A + LPA(i-22:0/0:0); catalysed by Glycerol-3-phosphate acyltransferase 1, mitochondrial (GPAM)
3. LPA(i-22:0/0:0) + Decanoyl-CoA => Coenzyme A + PA(i-22:0/10:0); catalysed by 1-acyl-sn-glycerol-3-phosphate acyltransferase alpha (AGPAT1)
4. PA(i-22:0/10:0) + Water => DG(i-22:0/10:0/0:0) + Phosphate; catalysed by Phosphatidate phosphatase LPIN1 (LPIN1)
5. DG(i-22:0/10:0/0:0) + Isoeicosanoyl-CoA => Coenzyme A + TG(i-22:0/10:0/i-20:0); catalysed by Diacylglycerol O-acyltransferase 1 (DGAT1)

Linked pathways:
Glycolysis via Dihydroxyacetone phosphate

Proteins:
Glycerol-3-phosphate acyltransferase 1, mitochondrial (GPAM, Q9HCL2); Glycerol-3-phosphate dehydrogenase [NAD(+)], cytoplasmic (GPD1, P21695); 1-acyl-sn-glycerol-3-phosphate acyltransferase alpha (AGPAT1, Q99943); Diacylglycerol O-acyltransferase 1 (DGAT1, O75907); Phosphatidate phosphatase LPIN1 (LPIN1, Q14693)

Metabolites:
Coenzyme A; DG(i-22:0/10:0/0:0); Decanoyl-CoA; Dihydroxyacetone phosphate; Glycerol 3-phosphate; Hydrogen Ion; Isodocosanoyl-CoA; Isoeicosanoyl-CoA; LPA(i-22:0/0:0); NAD; NADH; PA(i-22:0/10:0); Phosphate; TG(i-22:0/10:0/i-20:0); Water

References:
PMID 18238778, PMID 21873652, PMID 16214399, PMID 8944226, PMID 24549054, PMID 7772607, PMID 14702039, PMID 17974005